A KEGG organism pathway
Organism: Achromobacter xylosoxidans NBRC 15126 = ATCC 27061 (Prokaryotes > Bacteria > Betaproteobacteria > Achromobacter)
Projected from a reference pathway through KEGG orthologs, so not all of it need apply to this organism.
Only part of this genome's gene assignments is listed here.

[Reactions]
- Glycerone phosphate => D-Glyceraldehyde 3-phosphate. D-Glyceraldehyde 3-phosphate <=> Glycerone phosphate (R01015, EC 5.3.1.1). Catalysed by triosephosphate isomerase (TIM): AX27061_1299.

Name of this pathway: Inositol phosphate metabolism - Achromobacter xylosoxidans NBRC 15126 = ATCC 27061
KEGG pathway axn00562
Class: Metabolism > Carbohydrate metabolism
